One subsystem of 1624.699 (emmamglass/ProbioticsAndWomensHealth), a genome-scale metabolic model of Ligilactobacillus salivarius: 4 reactions and 4 genes.
The model file names no subsystems; reactions are grouped by the subsystem or pathway that their identifiers have in BiGG, VMH, KEGG or MetaCyc, so a group may be only a fragment of its pathway.
The model names genes by KEGG entries, such as lre:Lreu_1291. These are probably homologs, not this organism's own genes.

1. Cytosol Aminopeptidase, EC 3.4.11.1, 3.4.11.2, 3.4.11.23
   R-S-Cysteinylglycine + H2O <=> Glycine + R-S-Alanine  (cytosol)
   Genes: lre:Lreu_1291 or lsl:LSL_1745

2. L-cysteinylglycine dipeptidase, EC 3.4.11.1, 3.4.11.2, 3.4.11.23
   Cys-Gly + H2O <=> L-Cysteine + Glycine  (cytosol)
   Genes: lre:Lreu_1291 or lsl:LSL_1745

3. Gamma-Glutamylcysteine Synthetase, EC 6.3.2.2
   ATP + L-Glutamate + L-Cysteine => gamma-Glutamylcysteine + ADP + Phosphate + H+  (cytosol)
   Genes: lsl:LSL_0057

4. Glutathione Reductase (Nadph), EC 1.6.4.2, 1.8.1.7
   Oxidized glutathione + NADPH + H+ <=> 2 GSH + NADP  (cytosol)
   Genes: llm:llmg_2331

Genes: lre:Lreu_1291, lsl:LSL_1745, llm:llmg_2331, lsl:LSL_0057

Subsystem: Glutathione metabolism